One subsystem of blankName (saracardoso/Metabolic_Models), a genome-scale metabolic model of Homo sapiens: 12 reactions and 9 genes.

1. MAR07128, EC 2.7.7.4
   ATP + H+ + selenate => adenylylselenate + PPi  (cytosol)
   Genes: PAPSS1 or PAPSS2

2. MAR07129, EC 2.7.1.25
   adenylylselenate + ATP => 3-phosphoadenylylselenate + ADP + H+  (cytosol)
   Genes: PAPSS1 or PAPSS2

3. MAR07130
   3-phosphoadenylylselenate + NADPH => H+ + NADP+ + PAP + selenite  (cytosol)

4. MAR07131, EC 1.8.1.9
   4 H+ + 3 NADPH + selenite <=> 3 H2O + 3 NADP+ + selenide  (cytosol)
   Genes: TXNRD2 or TXNRD3 or TXNRD1

5. MAR07133, EC 4.4.1.16
   alanine + H+ + pyridoxal-phosphate + selenide <=> pyridoxine-phosphate + selenocysteine  (cytosol)
   Genes: SCLY

6. MAR07140, EC 2.1.1.9
   H+ + SAH + se-methyl-L-selenocysteine <=> SAM + selenocysteine  (cytosol)

7. MAR07137, EC 4.4.1.1
   H2O + selenomethionine <=> 2-oxobutyrate + H+ + methaneselenol + NH3  (cytosol)
   Genes: CTH

8. MAR07141, EC 4.4.1.16
   H2O + se-methyl-L-selenocysteine => H+ + methaneselenol + NH3 + pyruvate  (cytosol)
   Genes: SCLY

9. MAR07647, EC 1.4.3.3
   D-alanine + H2O + O2 => H+ + H2O2 + NH3 + pyruvate  (peroxisome)
   Genes: DAO Closed in the default model.

10. MAR08689, EC 1.4.3.3
   D-arginine + H2O + O2 => 5-guanidino-2-oxopentanoate + H+ + H2O2 + NH3  (peroxisome)
   Genes: DAO

11. MAR08690, EC 1.4.3.3
   D-ornithine + H2O + O2 => 5-amino-2-oxopentanoic acid + H+ + H2O2 + NH3  (peroxisome)
   Genes: DAO

12. MAR13083
   H+ + hypotaurine + NADH + O2 => H2O + NAD+ + taurine  (cytosol)
   Genes: FMO1
   Evidence: PMID 32156684

Genes: PAPSS1, PAPSS2, TXNRD2, TXNRD3, TXNRD1, SCLY, CTH, DAO, FMO1

Subsystem: Metabolism of other amino acids